Cardiolipin Biosynthesis CL(a-13:0/i-15:0/i-20:0/i-22:0) (SMP0046489, PW047395)

Organism: Homo sapiens
Category: Disease

Description
Cardiolipin (CL) is an important component of the inner mitochondrial membrane where it constitutes about 20% of the total lipid composition. It is essential for the optimal function of numerous enzymes that are involved in mitochondrial energy metabolism. (Wikipedia) Cardiolipin biosynthesis occurs mainly in the mitochondria, but there also exists an alternative synthesis route for CDP-diacylglycerol that takes place in the endoplasmic reticulum. This second route may supplement this pathway. All membrane-localized enzymes are coloured dark green in the image. First, dihydroxyacetone phosphate (or glycerone phosphate) from glycolysis is used by the cytosolic enzyme glycerol-3-phosphate dehydrogenase [NAD(+)] to synthesize sn-glycerol 3-phosphate. Second, the mitochondrial outer membrane enzyme glycerol-3-phosphate acyltransferase esterifies an acyl-group to the sn-1 position of sn-glycerol 3-phosphate to form 1-acyl-sn-glycerol 3-phosphate (lysophosphatidic acid or LPA). Third, the enzyme 1-acyl-sn-glycerol-3-phosphate acyltransferase converts LPA into phosphatidic acid (PA or 1,2-diacyl-sn-glycerol 3-phosphate) by esterifying an acyl-group to the sn-2 position of the glycerol backbone. PA is then transferred to the inner mitochondrial membrane to continue cardiolipin synthesis. Fourth, magnesium-dependent phosphatidate cytidylyltransferase catalyzes the conversion of PA into CDP-diacylglycerol. Fifth, CDP-diacylglycerol--glycerol-3-phosphate 3-phosphatidyltransferase synthesizes phosphatidylglycerophosphate (PGP). Sixth, phosphatidylglycerophosphatase and protein-tyrosine phosphatase dephosphorylates PGP to form phosphatidylglycerol (PG). Last, cardiolipin synthase catalyzes the synthesis of cardiolipin by transferring a phosphatidyl group from a second CDP-diacylglycerol to PG. It requires a divalent metal cation cofactor. Newly synthesized cardiolipins undergo remodeling, a process carried out by the enzyme tafazzin. A mutated tafazzin gene disrupts this post-synthetic remodeling and causes Barth syndrome (BTHS), an X-linked human disease (PMID: 16973164). BTHS patients seem to lack acyl specificity and consequently, many potential cardiolipin species can exist (PMID: 16226238).

Reactions and transport
1. NADH + Dihydroxyacetone phosphate + Hydrogen Ion => NAD + Glycerol 3-phosphate; catalyst: Glycerol-3-phosphate dehydrogenase [NAD(+)], cytoplasmic (GPD1)
2. Anteisotridecanoyl-CoA + Glycerol 3-phosphate => Coenzyme A + LPA(a-13:0/0:0); catalyst: Glycerol-3-phosphate acyltransferase 1, mitochondrial (GPAM)
3. Isopentadecanoyl-CoA + LPA(a-13:0/0:0) => Coenzyme A + PA(a-13:0/i-15:0); catalyst: 1-acyl-sn-glycerol-3-phosphate acyltransferase epsilon (AGPAT5)
4. Cytidine triphosphate + PA(a-13:0/i-15:0) => CDP-DG(a-13:0/i-15:0) + Pyrophosphate; catalyst: Phosphatidate cytidylyltransferase 2 (CDS2); EC 2.7.7.41
5. CDP-DG(a-13:0/i-15:0) + Glycerol 3-phosphate => Cytidine monophosphate + PGP(a-13:0/i-15:0); catalyst: CDP-diacylglycerol--glycerol-3-phosphate 3-phosphatidyltransferase, mitochondrial (PGS1); EC 2.7.8.5
6. Water + PGP(a-13:0/i-15:0) => PG(a-13:0/i-15:0) + Phosphate; catalyst: Phosphatidylglycerophosphatase and protein-tyrosine phosphatase 1 (PTPMT1)
7. CDP-DG(i-20:0/i-22:0) + PG(a-13:0/i-15:0) => Cytidine monophosphate + CL(a-13:0/i-15:0/i-20:0/i-22:0); catalyst: Cardiolipin synthase (CRLS1)

Linked pathways
Glycolysis via Dihydroxyacetone phosphate

Proteins
Phosphatidate cytidylyltransferase 2 (CDS2, O95674); Cardiolipin synthase (CRLS1, Q9UJA2); CDP-diacylglycerol--glycerol-3-phosphate 3-phosphatidyltransferase, mitochondrial (PGS1, Q32NB8); Glycerol-3-phosphate acyltransferase 1, mitochondrial (GPAM, Q9HCL2); Glycerol-3-phosphate dehydrogenase [NAD(+)], cytoplasmic (GPD1, P21695); Phosphatidylglycerophosphatase and protein-tyrosine phosphatase 1 (PTPMT1, Q8WUK0); 1-acyl-sn-glycerol-3-phosphate acyltransferase epsilon (AGPAT5, Q9NUQ2)

Metabolites
Anteisotridecanoyl-CoA; CDP-DG(a-13:0/i-15:0); CDP-DG(i-20:0/i-22:0); CL(a-13:0/i-15:0/i-20:0/i-22:0); Coenzyme A; Cytidine monophosphate; Cytidine triphosphate; Dihydroxyacetone phosphate; Glycerol 3-phosphate; Hydrogen Ion; Isopentadecanoyl-CoA; LPA(a-13:0/0:0); NAD; NADH; PA(a-13:0/i-15:0); PG(a-13:0/i-15:0); PGP(a-13:0/i-15:0); Phosphate; Pyrophosphate; Water

References
PMID 16678169, PMID 21173190, PMID 22409430, PMID 18238778, PMID 16460752, PMID 24549054, PMID 7772607, PMID 14702039, PMID 17974005